Nitrogen metabolism in Staphylococcus aureus LAC
Subsystem of 867914.5 (emmamglass/PATHGENN), a genome-scale metabolic model of Staphylococcus aureus LAC. It holds 4 reactions and 12 genes.
The model file names no subsystems; reactions are grouped by the subsystem or pathway that their identifiers have in BiGG, VMH, KEGG or MetaCyc, so a group may be only a fragment of its pathway.
Identifiers like sah:SaurJH1_1253 are KEGG genes, often of other species, which seem to stand in for this genome's matching genes.

reaction | equation | compartment | EC | gene rule | PMID
ATP:carbamate phosphotransferase | Carbamate + ATP ⇌ ADP + Carbamoylphosphate | cytosol | 2.7.2.2 | sah:SaurJH1_1253 or sau:SA1045 or haxi:HAALTHF_04080n or sax:USA300HOU_0066 or sac:SACOL2654 or sas:SAS1137 | -
reduced ferredoxin:dinitrogen oxidoreductase (ATP-hydrolysing) | N2 + 16 H2O + 16 ATP + 8 Reducedferredoxin ⇌ H2 + 16 ADP + 16 Phosphate + 2 NH3 + 6 H+ + 8 Oxidizedferredoxin | cytosol | 1.18.6.1 | mfs:MFS40622_1279 | -
ethylnitronate:oxygen 2-oxidoreductase (nitrite-forming) | Ethylnitronate + O2 + H+ + FMNH2 ⇌ H2O + FMN + Acetaldehyde + Nitrite | cytosol | 1.13.12.16 | sac:SACOL0922 | -
ammonium-hydroxide:NADP+ oxidoreductase | 3 NADH + 4 H+ + Nitrite → NH4OH + H2O + 3 NAD | cytosol | 1.7.1.4 | tma:TM0754 or sax:USA300HOU_2382 or psyt:DSAG12_01131 or sac:SACOL2397 | -